Nicotinate and nicotinamide metabolism in an organism or community that the file does not name
Subsystem of SRR9275485.asm1 (Gibbons-Lab/2021_microbiome_course_data), a genome-scale metabolic model of an organism or community that the file does not name. It holds 3 reactions and 2 genes.
The model file names no subsystems; reactions are grouped by the subsystem or pathway that their identifiers have in BiGG, VMH, KEGG or MetaCyc, so a group may be only a fragment of its pathway.

1. L-aspartate oxidase, EC 1.4.1.21
   L-Aspartate + NAD+ -> 2 H+ + Iminoaspartate + NADH  (cytosol)
   Genes: k141_120_64 or k141_135_299

2. L-aspartate oxidase, EC 1.4.1.21
   L-Aspartate + NADP+ -> 2 H+ + Iminoaspartate + NADPH  (cytosol)
   Genes: k141_120_64 or k141_135_299

3. NAPRTase (rev), EC 2.4.2.11
   H+ + Nicotinate + 5-Phospho-alpha-D-ribose 1-diphosphate <-> Nicotinate D-ribonucleotide + Diphosphate  (cytosol)